Pathway: beta-Lactam resistance - Alpha proteobacterium HIMB59
KEGG pathway apc01501
Organism: Alpha proteobacterium HIMB59 (Prokaryotes > Bacteria > Alphaproteobacteria > unclassified Pelagibacteraceae)
Projected from a reference pathway through KEGG orthologs, so not all of it need apply to this organism.
Class: Human Diseases > Drug resistance: antimicrobial

Interactions and regulation (reference wiring, genes placed by orthology)
  beta-Lactam antibiotics inhibits HIMB59_00010530 [mrcA], HIMB59_00008740 [mrdA], HIMB59_00009670 [ftsI] and HIMB59_00011820 [tolC].
  beta-Lactam antibiotics indirectly activates HIMB59_00002340 [ampG].
  HIMB59_00002340 [ampG] indirectly activates HIMB59_00010880 [nagZ].

Genes
  HIMB59_00002340: MFS transporter [K08218]
  HIMB59_00010880: glycosyl hydroalse family 3 [K01207; EC 3.2.1.52]
  HIMB59_00011820: Outer membrane efflux protein [K12340]
  HIMB59_00010530: penicillin-binding protein, 1A family [K05366; EC 2.4.99.28, 3.4.16.4]
  HIMB59_00008740: peptidoglycan glycosyltransferase [K05515; EC 3.4.16.4]
  HIMB59_00009670: penicilin-binding protein, transpeptidase family [K03587; EC 3.4.16.4]
